One subsystem of 242750.0 (lanl/friendlyNets), a genome-scale metabolic model of Hallella bergensis: 10 reactions and 14 genes.
The model file names no subsystems; reactions are grouped by the subsystem or pathway that their identifiers have in BiGG, VMH, KEGG or MetaCyc, so a group may be only a fragment of its pathway.

- H2CO3 + ATP + Pyruvate -> ADP + Phosphate + Oxaloacetate + H+ in the cytosol. Pyruvate:carbon-dioxide ligase (ADP-forming) (EC 6.4.1.1), encoded by EFA43936.1.
- L-Malate + NAD <-> NADH + Oxaloacetate + H+ in the cytosol. (S)-malate:NAD+ oxidoreductase (EC 1.1.1.299, 1.1.1.37), encoded by EFA43203.1.
- H2O + Acetyl-CoA + Oxaloacetate -> CoA + H+ + Citrate in the cytosol. acetyl-CoA:oxaloacetate C-acetyltransferase (thioester-hydrolysing) (EC 2.3.3.1, 2.3.3.16, 2.3.3.3), encoded by EFA43659.1.
- Citrate <-> H2O + cis-Aconitate in the cytosol. citrate hydro-lyase (cis-aconitate-forming) (EC 4.2.1.3, 4.2.1.4), encoded by EFA43661.1.
- Isocitrate <-> cis-Aconitate + H2O in the cytosol. isocitrate hydro-lyase (cis-aconitate-forming) (EC 4.2.1.3), encoded by EFA43661.1.
- ATP + CoA + Succinate -> Succinyl-CoA + ADP + Phosphate in the cytosol. Succinate:CoA ligase (ADP-forming) (EC 6.2.1.5), encoded by EFA45239.1 and EFA45238.1.
- L-Malate <-> H2O + Fumarate in the cytosol. (S)-malate hydro-lyase (fumarate-forming) (EC 4.2.1.2), encoded by EFA43395.1.
- Isocitrate + NADP <-> NADPH + H+ + Oxalosuccinate in the cytosol. Isocitrate:NADP+ oxidoreductase (decarboxylating) (EC 1.1.1.42), encoded by EFA43660.1.
- Oxalosuccinate + H+ -> 2-Oxoglutarate + CO2 in the cytosol. oxalosuccinate carboxy-lyase (2-oxoglutarate-forming) (EC 1.1.1.42, 4.1.1.-), encoded by EFA43660.1.
- CoA + 2-Oxoglutarate + 2 Oxidizedferredoxin -> CO2 + H+ + Succinyl-CoA + 2 Reducedferredoxin in the cytosol. 2-oxoglutarate:ferredoxin oxidoreductase (decarboxylating) (EC 1.2.7.3), encoded by EFA43959.1 or EFA45194.1 or EFA43956.1 or EFA43958.1 or EFA45193.1 or EFA43957.1 or EFA45194.1.

Subsystem: Citrate cycle (TCA cycle)